AGORA2 Bacillus cereus BAG1O 1: Phenylpropanoid biosynthesis
Organism: Bacillus cereus BAG1O 1
4 reactions and 2 genes.

reaction | equation | compartment | EC | gene rule | PMID
Coniferyl aldehyde:NADP oxidoreductase | Coniferaldehyde + H2O + NADP+ <=> Ferulate + 2 H+ + NADPH | cytosol | - | WP_000547845.1 or IC7_RS07520 | -
Coniferyl aldehyde:NAD oxidoreductase | Coniferaldehyde + H2O + NAD+ <=> Ferulate + 2 H+ + NADH | cytosol | - | WP_000547845.1 or IC7_RS07520 | -
sinapoyl aldehyde:NADP oxidoreductase | H2O + NADP+ + Sinapaldehyde <=> 2 H+ + NADPH + Sinapate | cytosol | - | WP_000547845.1 or IC7_RS07520 | -
sinapoyl aldehyde:NAD oxidoreductase | H2O + NAD+ + Sinapaldehyde <=> 2 H+ + NADH + Sinapate | cytosol | - | WP_000547845.1 or IC7_RS07520 | -

Genes: WP_000547845.1, IC7_RS07520